One subsystem of BiGGr 562_46724, a genome-scale metabolic model of Escherichia coli (genome 562.46724): 5 reactions and 8 genes.
The model file names no subsystems; reactions are grouped by the subsystem or pathway that their identifiers have in BiGG, VMH, KEGG or MetaCyc, so a group may be only a fragment of its pathway.

reaction | equation | compartment | EC | gene rule | PMID
riboflavin synthase | 5-amino-6-(D-ribitylamino)uracil + (2S)-2-hydroxy-3-oxobutyl phosphate(2-) → 6,7-dimethyl-8-(1-D-ribityl)lumazine + 2 H2O + phosphate | cytosol | - | DOCAPOMN_04121 | -
pyridoxal kinase | ATP(4-) + pyridoxal → ADP(3-) + hydron + pyridoxal 5'-phosphate(2-) | cytosol | - | DOCAPOMN_01421 or DOCAPOMN_02448 | -
superoxide dismutase | 2 hydron + 2 superoxide → hydrogen peroxide + dioxygen | cytosol | - | DOCAPOMN_05184 or DOCAPOMN_02428 or DOCAPOMN_03464 | -
hydroxyethylthiazole kinase | 5-(2-hydroxyethyl)-4-methylthiazole + ATP(4-) → 4-methyl-5-(2-phosphonatooxyethyl)thiazole(2-) + ADP(3-) + hydron | cytosol | - | DOCAPOMN_01802 | -
phosphopantothenate-cysteine ligase | (R)-4'-phosphonatopantothenate(3-) + CTP(4-) + L-cysteine zwitterion → N-[(R)-4-phosphonatopantothenoyl]-L-cysteinate(3-) + cytidine 5'-monophosphate(2-) + hydron + diphosphate(3-) | cytosol | - | DOCAPOMN_00161 | -

Subsystem: Cofactor and Prosthetic Group Metabolism